AGORA2 Enterococcus faecalis RM3817: Cell wall biosynthesis
Organism: Enterococcus faecalis RM3817
64 reactions and 27 genes.

1. CDP-glycerol polyglycerophosphate glycerophosphotransferase
   N-Acetyl-beta-D-mannosaminyl-1,4-N-acetyl-D- glucosaminyldiphosphoundecaprenol + 45 CDPglycerol <-> 45 CMP + 45 H+ + Prenol-45n teichoic acid  (cytosol)
   Genes: unknown gene and UO7_RS11745

2. D-alanine-polyphosphoribitol ligase
   45 D-alanine + 45 ATP + Prenol-45n teichoic acid -> 45 AMP + 45 H2O + 45 Diphosphate + Prenol-45n teichoic acid-alanine substituted  (cytosol)
   Genes: UO7_RS13800 and UO7_RS13785 and UO7_RS13795 and UO7_RS13790

3. Teichoic acid D-alanine substituted export
   Peptidoglycan polymer (n-1 subunits) + Prenol-45n teichoic acid-alanine substituted <-> glycerol teichoic acid (n=45), linked, D-ala substituted + Undecaprenyl phosphate  (cytosol)
   Genes: UO7_RS11820 and UO7_RS11825

4. UDP-N-acetylglucosamine:undecaprenylphosphate N-acetylglucosamine -1-phosphate transferase, EC 2.7.8.33
   UDP-N-acetyl-alpha-D-glucosamine(2-) + Undecaprenyl phosphate -> UMP + Undecaprenyl diphospho N-acetyl-glucosamine  (cytosol)
   Genes: UO7_RS11880

5. Minor teichoic acid synthesis (n=30)
   H2O + 30 UDP-N-acetyl-D-galactosamine(2-) + 30 UDPglucose <-> minor teichoic acid (acetylgalactosamine glucose phosphate, n=30) + 30 UDP + 30 UMP  (cytosol)

6. phospho-N-acetylmuramoyl-pentapeptide-transferase (gamma-glutamate), EC 2.7.8.13
   UDP-N-acetylmuramoyl-L-alanyl-gamma-D-glutamyl-L-lysyl-D-alanyl-D-alanine + Undecaprenyl phosphate -> Undecaprenyl-diphospho-N-acetylmuramoyl-L-alanyl-gamma-D-glutamyl-L-lysyl-D-alanyl-D-alanine + UMP  (cytosol)
   Genes: UO7_RS06810

7. UDP-N-acetylglucosamine-N-acetylmuramyl-(pentapeptide)pyrophosphoryl-undecaprenol N-acetylglucosamine transferase, EC 2.4.1.227
   Undecaprenyl-diphospho-N-acetylmuramoyl-L-alanyl-gamma-D-glutamyl-L-lysyl-D-alanyl-D-alanine + UDP-N-acetyl-alpha-D-glucosamine(2-) -> H+ + Undecaprenyl-diphospho-N-acetylmuramoyl-(N-acetylglucosamine)-L-alanyl-gamma-D-glutamyl-L-lysyl-D-alanyl-D-alanine + UDP  (cytosol)
   Genes: UO7_RS06820

8. glutamine synthetase (uaaGgla), EC 6.3.1.2
   ATP + Ammonium + Undecaprenyl-diphospho-N-acetylmuramoyl-(N-acetylglucosamine)-L-alanyl-gamma-D-glutamyl-L-lysyl-D-alanyl-D-alanine -> ADP + H+ + phosphate + Undecaprenyl-diphospho-N-acetylmuramoyl-(N-acetylglucosamine)-L-alanyl-D-isoglutaminyl-L-lysyl-D-alanyl-D-alanine  (cytosol)
   Genes: UO7_RS11700

9. phospho-N-acetylmuramoyl-pentapeptide-transferase (meso-2,6-diaminopimelate), EC 2.7.8.13
   Undecaprenyl phosphate + UDP-N-acetylmuramoyl-L-alanyl-D-glutamyl-meso-2,6-diaminopimeloyl-D-alanyl-D-alanine -> Undecaprenyl-diphospho-N-acetylmuramoyl-L-alanyl-D-glutamyl-meso-2,6-diaminopimeloyl-D-alanyl-D-alanine + UMP  (cytosol)
   Genes: UO7_RS06810

10. UDP-N-acetylglucosamine-N-acetylmuramyl-(pentapeptide)pyrophosphoryl-undecaprenol N-acetylglucosamine transferase, EC 2.4.1.227
   UDP-N-acetyl-alpha-D-glucosamine(2-) + Undecaprenyl-diphospho-N-acetylmuramoyl-L-alanyl-D-glutamyl-meso-2,6-diaminopimeloyl-D-alanyl-D-alanine -> H+ + Undecaprenyl-diphospho-N-acetylmuramoyl-(N-acetylglucosamine)-L-ala-D-glu-meso-2,6-diaminopimeloyl-D-ala-D-ala + UDP  (cytosol)
   Genes: UO7_RS06820

11. glutamine synthetase (uaagmda), EC 6.3.1.2
   ATP + Ammonium + Undecaprenyl-diphospho-N-acetylmuramoyl-(N-acetylglucosamine)-L-ala-D-glu-meso-2,6-diaminopimeloyl-D-ala-D-ala -> ADP + H+ + phosphate + Undecaprenyl-diphospho-N-acetylmuramoyl-(N-acetylglucosamine)-L-alanyl-D-glutaminyl-meso-2,6-diaminopimeloyl-D-alanyl-D-alanine  (cytosol)
   Genes: UO7_RS11700

12. Peptidoglycan subunit synthesis
   Peptidoglycan polymer (n-1 subunits) + H+ + Undecaprenyl-diphospho-N-acetylmuramoyl-(N-acetylglucosamine)-L-ala-D-glu-meso-2,6-diaminopimeloyl-D-ala-D-ala -> Peptidoglycan polymer (n subunits) + CO2 + Undecaprenyl diphosphate  (cytosol)
   Genes: UO7_RS05310 or UO7_RS10210 or UO7_RS07650

13. undecaprenyl-diphosphatase, EC 3.6.1.27
   H2O + Undecaprenyl diphosphate -> H+ + phosphate + Undecaprenyl phosphate  (cytosol)
   Genes: UO7_RS12550

14. Teichoic acid glucose substituted export
   Peptidoglycan polymer (n-1 subunits) + Prenol-45n teichoic acid-glucose substituted <-> glycerol teichoic acid (n=45), linked, glucose substituted + Undecaprenyl phosphate  (cytosol)
   Genes: UO7_RS11820 and UO7_RS11825

15. Teichoic acid unsubstituted export
   Peptidoglycan polymer (n-1 subunits) + Prenol-45n teichoic acid <-> glycerol teichoic acid (n=45), linked, unsubstituted + Undecaprenyl phosphate  (cytosol)
   Genes: UO7_RS11825 and UO7_RS11820

16. Polyglycerol-phosphate alpha-glucosyltransferase
   Prenol-45n teichoic acid + 45 UDPglucose <-> 45 H+ + Prenol-45n teichoic acid-glucose substituted + 45 UDP  (cytosol)

17. Ethanolamine ammonia-lyase, EC 4.3.1.7
   Ethanolamine -> Acetaldehyde + Ammonium  (cytosol)
   Genes: UO7_RS09685 or UO7_RS09680

18. glucosamine-1-phosphate N-acetyltransferase, EC 2.3.1.157
   Acetyl-CoA + D-Glucosamine 1-phosphate -> N-Acetyl-D-glucosamine 1-phosphate + CoA + H+  (cytosol)
   Genes: 1158674.3.2646_5_4.peg

19. glutamine synthetase (uaaAgld), EC 6.3.1.2
   ATP + Ammonium + Undecaprenyl-diphospho-N-acetylmuramoyl-(N-acetylglucosamine)-L-alanyl-D-glutamyl-L-lysyl-D-alanyl-D-alanine -> ADP + H+ + phosphate + Undecaprenyl-diphospho-N-acetylmuramoyl-(N-acetylglucosamine)-L-alanyl-D-glutaminyl-L-lysyl-D-alanyl-D-alanine  (cytosol)
   Genes: UO7_RS11700

20. Hexadecanoyl(palmitoyl)-glycerol-3-phosphate O-acyltransferase
   Glycerol 3-phosphate + fa6coa,Iso-C16:0 CoA Isohexadecanoyl-CoA <-> 1-hexadecanoyl-sn-glycerol 3-phosphate + CoA  (cytosol)
   Genes: unknown gene and UO7_RS15755

21. isoheptadecanoyl-UDP-glucosyltransferase (monoglucosyl)
   1,2-Diisoheptadecanoyl-sn-glycerol + UDPglucose <-> H+ + Monoglucosyl-1,2 diisoheptadecanoylglycerol + UDP  (cytosol)

22. isoheptadecanoyl-UDP-glucosyltransferase (diglucosyl)
   Monoglucosyl-1,2 diisoheptadecanoylglycerol + UDPglucose <-> Diglucosyl-1,2 diisoheptadecanoylglycerol + H+ + UDP  (cytosol)

23. isoheptadecanoyl-lipoteichoic acid synthesis (n=24), linked, unsubstituted, EC 2.7.8.12
   24 CDPglycerol + Diglucosyl-1,2 diisoheptadecanoylglycerol <-> 24 CMP + 24 H+ + Isoheptadecanoyllipoteichoic acid (n=24), linked, unsubstituted  (cytosol)
   Genes: UO7_RS11745

24. Isoheptadecanoyl-lipoteichoic acid synthesis n=24 linked glucose substituted
   Isoheptadecanoyllipoteichoic acid (n=24), linked, unsubstituted + 24 UDPglucose <-> 24 H+ + Isoheptadecanoyllipoteichoic acid (n=24), linked, glucose substituted + 24 UDP  (cytosol)

25. Isoheptadecanoyl-lipoteichoic acid synthesis n=24 unlinked D-alanine substituted
   24 D-alanine + 24 ATP + Isoheptadecanoyllipoteichoic acid (n=24), linked, unsubstituted -> 24 AMP + 24 H2O + Isoheptadecanoyllipoteichoic acid (n=24), linked, D-alanine substituted + 24 Diphosphate  (cytosol)
   Genes: UO7_RS13785

26. isoheptadecanoyl-lipoteichoic acid synthesis (n=24), linked, N-acetylglucosamine substituted, EC 2.7.8.-
   Isoheptadecanoyllipoteichoic acid (n=24), linked, unsubstituted + 24 UDP-N-acetyl-alpha-D-glucosamine(2-) <-> 24 H+ + Isoheptadecanoyllipoteichoic acid (n=24), linked, N-acetyl-D-glucosamine + 24 UDP  (cytosol)
   Genes: UO7_RS11880

27. phosphoglucosamine mutase, EC 5.4.2.10
   D-Glucosamine 1-phosphate <-> D-Glucosamine 6-phosphate  (cytosol)
   Genes: 1158674.3.1581_3.peg or 1158674.3.1742_3.peg or 1158674.3.342_3.peg

28. Stearoyl-glycerol-3-phosphate O-acyltransferase
   Glycerol 3-phosphate + Stearoyl-CoA (n-C18:0CoA) -> 1-octadecanoyl-sn-glycerol 3-phosphate + CoA  (cytosol)
   Genes: UO7_RS15755 and unknown gene

29. Stearoyl-UDP-glucosyltransferase monoglucosyl
   1,2-Diacyl-sn-glycerol (dioctadecanoyl, n-C18:0) + UDPglucose -> H+ + Monoglucosyl-1,2 distearoylglycerol + UDP  (cytosol)

30. Stearoyl-UDP-glucosyltransferase diglucosyl
   Monoglucosyl-1,2 distearoylglycerol + UDPglucose -> Diglucosyl-1,2 distearoylglycerol + H+ + UDP  (cytosol)

31. stearoyl-lipoteichoic acid synthesis (n=24), linked, unsubstituted, EC 2.7.8.12
   24 CDPglycerol + Diglucosyl-1,2 distearoylglycerol <-> 24 CMP + 24 H+ + Stearoyllipoteichoic acid (n=24), linked, unsubstituted  (cytosol)
   Genes: UO7_RS11745

32. Stearoyl-lipoteichoic acsd synthesis n=24 linked glucose substituted
   Stearoyllipoteichoic acid (n=24), linked, unsubstituted + 24 UDPglucose <-> 24 H+ + Stearoyllipoteichoic acid (n=24), linked, glucose substituted + 24 UDP  (cytosol)

33. Stearoyl-lipoteichoic acid synthesis n=24 unlinked D-alanine substituted
   24 D-alanine + 24 ATP + Stearoyllipoteichoic acid (n=24), linked, unsubstituted -> 24 AMP + 24 H2O + 24 Diphosphate + Stearoyllipoteichoic acid (n=24), linked, D-alanine substituted  (cytosol)
   Genes: UO7_RS13785

34. stearoyl-lipoteichoic acid synthesis (n=24), linked, N-acetylglucosamine substituted, EC 2.7.8.-
   Stearoyllipoteichoic acid (n=24), linked, unsubstituted + 24 UDP-N-acetyl-alpha-D-glucosamine(2-) <-> 24 H+ + Stearoyllipoteichoic acid (n=24), linked, N-acetyl-D-glucosamine + 24 UDP  (cytosol)
   Genes: UO7_RS11880

35. Tetradecanoyl-CoA(myristoyl)-glycerol-3-phosphate O-acyltransferase
   Glycerol 3-phosphate + Tetradecanoyl-CoA (n-C14:0CoA) <-> 1-tetradecanoyl-sn-glycerol 3-phosphate + CoA  (cytosol)
   Genes: unknown gene and UO7_RS15755

36. DTDP-4-Dehydrorhamnose 3, 5-Epimerase, EC 5.1.3.13
   dTDP-4-dehydro-6-deoxy-alpha-D-glucose(2-) -> dTDP-4-dehydro-6-deoxy-L-mannose(2-)  (cytosol)
   Genes: UO7_RS11855

37. myristoyl-lipoteichoic acid synthesis (n=24), linked, unsubstituted, EC 2.7.8.12
   24 CDPglycerol + Diglucosyl-1,2 dimyristoylglycerol <-> 24 CMP + 24 H+ + Myristoyllipoteichoic acid (n=24), linked, unsubstituted  (cytosol)
   Genes: UO7_RS11745

38. Myristoyl-lipoteichoic acid synthesis n=24 unlinked D-alanine substituted
   24 D-alanine + 24 ATP + Myristoyllipoteichoic acid (n=24), linked, unsubstituted -> 24 AMP + 24 H2O + Myristoyllipoteichoic acid (n=24), linked, D-alanine substituted + 24 Diphosphate  (cytosol)
   Genes: UO7_RS13785

39. myristoyl-lipoteichoic acid synthesis (n=24), linked, N-acetylglucosamine substituted, EC 2.7.8.-
   Myristoyllipoteichoic acid (n=24), linked, unsubstituted + 24 UDP-N-acetyl-alpha-D-glucosamine(2-) <-> 24 H+ + Myristoyllipoteichoic acid (n=24), linked, N-acetyl-D-glucosamine + 24 UDP  (cytosol)
   Genes: UO7_RS11880

40. palmitoyl-lipoteichoic acid synthesis (n=24), linked, unsubstituted, EC 2.7.8.12
   24 CDPglycerol + Diglucosyl-1,2 dipalmitoylglycerol <-> 24 CMP + 24 H+ + Palmitoyllipoteichoic acid (n=24), linked, unsubstituted  (cytosol)
   Genes: UO7_RS11745

41. Palmitoyl-lipoteichoic acid synthesis n=24 unlinked D-alanine substituted
   24 D-alanine + 24 ATP + Palmitoyllipoteichoic acid (n=24), linked, unsubstituted -> 24 AMP + 24 H2O + Palmitoyllipoteichoic acid (n=24), linked, D-alanine substituted + 24 Diphosphate  (cytosol)
   Genes: UO7_RS13785

42. palmitoyl-lipoteichoic acid synthesis (n=24), linked, N-acetylglucosamine substituted, EC 2.7.8.-
   Palmitoyllipoteichoic acid (n=24), linked, unsubstituted + 24 UDP-N-acetyl-alpha-D-glucosamine(2-) <-> 24 H+ + Palmitoyllipoteichoic acid (n=24), linked, N-acetyl-D-glucosamine + 24 UDP  (cytosol)
   Genes: UO7_RS11880

43. anteisopentadecanoyl-lipoteichoic acid synthesis (n=24), linked, unsubstituted, EC 2.7.8.12
   24 CDPglycerol + Diglucosyl-1,2 dianteisopentadecanoylglycerol <-> Anteisopentadecanoyllipoteichoic acid (n=24), linked, unsubstituted + 24 CMP + 24 H+  (cytosol)
   Genes: UO7_RS11745

44. Anteisopentadecanoyl-lipoteichoic acid synthesis n=24 unlinked D-alanine substituted
   Anteisopentadecanoyllipoteichoic acid (n=24), linked, unsubstituted + 24 D-alanine + 24 ATP -> Anteisopentadecanoyllipoteichoic acid (n=24), linked, D-alanine substituted + 24 AMP + 24 H2O + 24 Diphosphate  (cytosol)
   Genes: UO7_RS13785

45. anteisopentadecanoyl-lipoteichoic acid synthesis (n=24), linked, N-acetylglucosamine substituted, EC 2.7.8.-
   Anteisopentadecanoyllipoteichoic acid (n=24), linked, unsubstituted + 24 UDP-N-acetyl-alpha-D-glucosamine(2-) <-> Anteisopentadecanoyllipoteichoic acid (n=24), linked, N-acetyl-D-glucosamine + 24 H+ + 24 UDP  (cytosol)
   Genes: UO7_RS11880

46. anteisoheptadecanoyl-lipoteichoic acid synthesis (n=24), linked, unsubstituted, EC 2.7.8.12
   24 CDPglycerol + Diglucosyl-1,2 dianteisoheptadecanoylglycerol <-> Anteisoheptadecanoyllipoteichoic acid (n=24), linked, unsubstituted + 24 CMP + 24 H+  (cytosol)
   Genes: UO7_RS11745

47. Anteisoheptadecanoyl-lipoteichoic acid synthesis n=24 linked glucose substituted
   Anteisoheptadecanoyllipoteichoic acid (n=24), linked, unsubstituted + 24 UDPglucose <-> Anteisoheptadecanoyllipoteichoic acid (n=24), linked, glucose substituted + 24 H+ + 24 UDP  (cytosol)

48. Anteisoheptadecanoyl-lipoteichoic acid synthesis n=24 unlinked D-alanine substituted
   Anteisoheptadecanoyllipoteichoic acid (n=24), linked, unsubstituted + 24 D-alanine + 24 ATP -> Anteisoheptadecanoyllipoteichoic acid (n=24), linked, D-alanine substituted + 24 AMP + 24 H2O + 24 Diphosphate  (cytosol)
   Genes: UO7_RS13785

49. anteisoheptadecanoyl-lipoteichoic acid synthesis (n=24), linked, N-acetylglucosamine substituted, EC 2.7.8.-
   Anteisoheptadecanoyllipoteichoic acid (n=24), linked, unsubstituted + 24 UDP-N-acetyl-alpha-D-glucosamine(2-) <-> Anteisoheptadecanoyllipoteichoic acid (n=24), linked, N-acetyl-D-glucosamine + 24 H+ + 24 UDP  (cytosol)
   Genes: UO7_RS11880

50. isotetradecanoyl-lipoteichoic acid synthesis (n=24), linked, unsubstituted, EC 2.7.8.12
   24 CDPglycerol + Diglucosyl-1,2 diisotetradecanoylglycerol <-> 24 CMP + 24 H+ + Isotetradecanoyllipoteichoic acid (n=24), linked, unsubstituted  (cytosol)
   Genes: UO7_RS11745

51. Isotetradecanoyl-lipoteichoic acid synthesis n=24 unlinked D-alanine substituted
   24 D-alanine + 24 ATP + Isotetradecanoyllipoteichoic acid (n=24), linked, unsubstituted -> 24 AMP + 24 H2O + Isotetradecanoyllipoteichoic acid (n=24), linked, D-alanine substituted + 24 Diphosphate  (cytosol)
   Genes: UO7_RS13785

52. isotetradecanoyl-lipoteichoic acid synthesis (n=24), linked, N-acetylglucosamine substituted, EC 2.7.8.-
   Isotetradecanoyllipoteichoic acid (n=24), linked, unsubstituted + 24 UDP-N-acetyl-alpha-D-glucosamine(2-) <-> 24 H+ + Isotetradecanoyllipoteichoic acid (n=24), linked, N-acetyl-D-glucosamine + 24 UDP  (cytosol)
   Genes: UO7_RS11880

53. isopentadecanoyl-lipoteichoic acid synthesis (n=24), linked, unsubstituted, EC 2.7.8.12
   24 CDPglycerol + Diglucosyl-1,2 diisopentadecanoylglycerol <-> 24 CMP + 24 H+ + Isopentadecanoyllipoteichoic acid (n=24), linked, unsubstituted  (cytosol)
   Genes: UO7_RS11745

54. Isopentadecanoyl-lipoteichoic acid synthesis n=24 unlinked D-alanine substituted
   24 D-alanine + 24 ATP + Isopentadecanoyllipoteichoic acid (n=24), linked, unsubstituted -> 24 AMP + 24 H2O + Isopentadecanoyllipoteichoic acid (n=24), linked, D-alanine substituted + 24 Diphosphate  (cytosol)
   Genes: UO7_RS13785

55. isopentadecanoyl-lipoteichoic acid synthesis (n=24), linked, N-acetylglucosamine substituted, EC 2.7.8.-
   Isopentadecanoyllipoteichoic acid (n=24), linked, unsubstituted + 24 UDP-N-acetyl-alpha-D-glucosamine(2-) <-> 24 H+ + Isopentadecanoyllipoteichoic acid (n=24), linked, N-acetyl-D-glucosamine + 24 UDP  (cytosol)
   Genes: UO7_RS11880

56. isohexadecanoyl-lipoteichoic acid synthesis (n=24), linked, unsubstituted, EC 2.7.8.12
   24 CDPglycerol + Diglucosyl-1,2 diisohexadecanoylglycerol <-> 24 CMP + 24 H+ + Isohexadecanoyllipoteichoic acid (n=24), linked, unsubstituted  (cytosol)
   Genes: UO7_RS11745

57. Isohexadecanoyl-lipoteichoic acid synthesis n=24 unlinked D-alanine substituted
   24 D-alanine + 24 ATP + Isohexadecanoyllipoteichoic acid (n=24), linked, unsubstituted -> 24 AMP + 24 H2O + Isohexadecanoyllipoteichoic acid (n=24), linked, D-alanine substituted + 24 Diphosphate  (cytosol)
   Genes: UO7_RS13785

58. isohexadecanoyl-lipoteichoic acid synthesis (n=24), linked, N-acetylglucosamine substituted, EC 2.7.8.-
   Isohexadecanoyllipoteichoic acid (n=24), linked, unsubstituted + 24 UDP-N-acetyl-alpha-D-glucosamine(2-) <-> 24 H+ + Isohexadecanoyllipoteichoic acid (n=24), linked, N-acetyl-D-glucosamine + 24 UDP  (cytosol)
   Genes: UO7_RS11880

59. UDP-N-acetylenolpyruvoylglucosamine reductase, EC 1.1.1.158
   H+ + NADPH + UDP-N-acetyl-3-O-(1-carboxyvinyl)-D-glucosamine -> NADP+ + UDP-N-acetylmuramate  (cytosol)
   Genes: UO7_RS13725

60. UDP-N-acetylmuramoyl-L-alanine synthetase, EC 6.3.2.8
   L-alanine + ATP + UDP-N-acetylmuramate -> ADP + H+ + phosphate + UDP-N-acetylmuramoyl-L-alanine  (cytosol)
   Genes: UO7_RS10795

61. UDP-N-acetylmuramoyl-L-alanyl-D-glutamate synthetase, EC 6.3.2.9
   ATP + D-Glutamate + UDP-N-acetylmuramoyl-L-alanine -> ADP + H+ + phosphate + UDP-N-acetylmuramoyl-L-alanyl-D-glutamate  (cytosol)
   Genes: UO7_RS06815

62. UDP-N-acetylmuramoyl-L-alanyl-D-glutamyl-meso-2,6-diaminopimelate synthetase, EC 6.3.2.13
   meso-2,6-Diaminoheptanedioate + ATP + UDP-N-acetylmuramoyl-L-alanyl-D-glutamate -> ADP + H+ + phosphate + UDP-N-acetylmuramoyl-L-alanyl-D-gamma-glutamyl-meso-2,6-diaminopimelate  (cytosol)

63. UDP-N-acetylmuramoyl-L-alanyl-D-glutamyl-meso-2,6-diaminopimeloyl-D-alanyl-D-alanine synthetase, EC 6.3.2.15
   D-Alanyl-D-alanine + ATP + UDP-N-acetylmuramoyl-L-alanyl-D-gamma-glutamyl-meso-2,6-diaminopimelate -> ADP + H+ + phosphate + UDP-N-acetylmuramoyl-L-alanyl-D-glutamyl-meso-2,6-diaminopimeloyl-D-alanyl-D-alanine  (cytosol)

64. Undecaprenyl diphosphate synthase, EC 2.5.1.31
   Farnesyl diphosphate + 8 Isopentenyl diphosphate -> 8 Diphosphate + Undecaprenyl diphosphate  (cytosol)
   Genes: UO7_RS12770

Genes: UO7_RS11880, UO7_RS13800, UO7_RS13785, UO7_RS13795, UO7_RS13790, UO7_RS11745, UO7_RS09685, UO7_RS09680, 1158674.3.2646_5_4.peg, UO7_RS11700, UO7_RS15755, UO7_RS06810, UO7_RS05310, UO7_RS10210, UO7_RS07650, 1158674.3.1581_3.peg, 1158674.3.1742_3.peg, 1158674.3.342_3.peg, UO7_RS11855, UO7_RS11820, UO7_RS11825, UO7_RS06820, UO7_RS06815, UO7_RS10795, UO7_RS13725, UO7_RS12550, UO7_RS12770